genome-scale metabolic model for Pseudomonas aeruginosa PAO1 (medeirosfilho1/Integration-paeruginosa): PTS transporter
Organism: Pseudomonas aeruginosa PAO1
4 reactions and 5 genes.

reaction | equation | compartment | EC | gene rule | PMID
Trehalose import via PTS system (periplasm to cytoplasm, irreversible) | Phosphoenolpyruvate [cytosol] + TRHL [periplasm] => Pyruvate [cytosol] + Trehalose 6-phosphate [cytosol] | several | - | - | -
N-Acetyl-D-glucosamine import via PTS system (periplasm to cytoplasm, irreversible) | Phosphoenolpyruvate [cytosol] + N-Acetyl-D-glucosamine [periplasm] => Pyruvate [cytosol] + N-Acetyl-D-glucosamine 6-phosphate [cytosol] | several | - | PA3760 and PA3761 | -
D-Fructose import via PTS system (periplasm to cytoplasm, irreversible) | Phosphoenolpyruvate [cytosol] + D-Fructose [periplasm] => Pyruvate [cytosol] + D-fructose-1-phosphate [cytosol] | several | - | fruA and fruI | -
N-acetylmuramate transport via PTS system (periplasm) | Phosphoenolpyruvate [cytosol] + N-Acetylmuramate [periplasm] => Pyruvate [cytosol] + MurNAc 6-phosphate [cytosol] | several | - | PA3760 and PA3761 and PA3762 | -